pyrimidine ribonucleosides salvage III in an organism or community that the file does not name
Subsystem of output (mishakula-group/BioEMMA_article), a genome-scale metabolic model of an organism or community that the file does not name. It holds 6 reactions and 7 genes.

1. Uridine ribohydrolase (rxn00797_c0), EC 3.2.2.3
   H2O + Uridine ⇌ Uracil + D-Ribose  (cytosol)
   Genes: BJKHBEAE_01178 or BJKHBEAE_01524 or BJKHBEAE_02322 or BJKHBEAE_02636 or BJKHBEAE_03128 or BJKHBEAE_03129

2. Uridine ribohydrolase (rxn15118_c0), EC 3.2.2.3
   H2O + Uridine ⇌ Uracil + beta-D-Ribofuranose  (cytosol)
   Genes: BJKHBEAE_01178 or BJKHBEAE_01524 or BJKHBEAE_02322 or BJKHBEAE_02636 or BJKHBEAE_03128 or BJKHBEAE_03129

3. Cytidine ribohydrolase (rxn01541_c0), EC 3.2.2.3
   H2O + Cytidine ⇌ Cytosine + D-Ribose  (cytosol)
   Genes: BJKHBEAE_01178 or BJKHBEAE_01524 or BJKHBEAE_02322 or BJKHBEAE_02636 or BJKHBEAE_03128 or BJKHBEAE_03129

4. Cytosine aminohydrolase (rxn00717_c0), EC 3.5.4.1
   H2O + H+ + Cytosine → NH3 + Uracil  (cytosol)
   Genes: BJKHBEAE_03351

5. 5-Methylcytosine aminohydrolase (rxn01025_c0), EC 3.5.4.1
   H2O + H+ + 5-Methylcytosine → NH3 + Thymine  (cytosol)
   Genes: BJKHBEAE_03351

6. Creatinine iminohydrolase (rxn02090_c0), EC 3.5.4.21
   H2O + H+ + Creatinine → NH3 + N-Methylhydantoin  (cytosol)
   Genes: BJKHBEAE_03351